# Nucleotide metabolism - Paraburkholderia graminis
KEGG pathway pgp01232
Organism: Paraburkholderia graminis (Prokaryotes > Bacteria > Betaproteobacteria > Paraburkholderia)
Projected from a reference pathway through KEGG orthologs, so not all of it need apply to this organism.
Class: Pathway map

[Deoxyribonucleotide biosynthesis, ADP/GDP/CDP/UDP => dATP/dGTP/dCTP/dUTP (module M00053, complete in this genome)]
(1) ADP => dADP. dADP + Thioredoxin disulfide + H2O <=> Thioredoxin + ADP (R02017, EC 1.17.4.1). Catalysed by ribonucleoside-diphosphate reductase alpha chain: CUJ91_15535, CUJ91_25510; ribonucleoside-diphosphate reductase beta chain: CUJ91_15530.
(2) dADP <=> dATP. ATP + dADP <=> ADP + dATP (R01137, EC 2.7.4.6). Catalysed by nucleoside-diphosphate kinase: CUJ91_11455.
(3) New starting compound: GDP => dGDP. dGDP + Thioredoxin disulfide + H2O <=> GDP + Thioredoxin (R02019, EC 1.17.4.1). Catalysed by ribonucleoside-diphosphate reductase alpha chain: CUJ91_15535, CUJ91_25510; ribonucleoside-diphosphate reductase beta chain: CUJ91_15530.
(4) dGDP <=> dGTP. ATP + dGDP <=> ADP + dGTP (R01857, EC 2.7.4.6). Catalysed by nucleoside-diphosphate kinase: CUJ91_11455.
(5) New starting compound: CDP => dCDP. dCDP + Thioredoxin disulfide + H2O <=> Thioredoxin + CDP (R02024, EC 1.17.4.1). Catalysed by ribonucleoside-diphosphate reductase alpha chain: CUJ91_15535, CUJ91_25510; ribonucleoside-diphosphate reductase beta chain: CUJ91_15530.
(6) dCDP <=> dCTP. ATP + dCDP <=> ADP + dCTP (R02326, EC 2.7.4.6). Catalysed by nucleoside-diphosphate kinase: CUJ91_11455.
(7) New starting compound: UDP <=> dUDP. dUDP + Thioredoxin disulfide + H2O <=> Thioredoxin + UDP (R02018, EC 1.17.4.1). Catalysed by ribonucleoside-diphosphate reductase alpha chain: CUJ91_15535, CUJ91_25510; ribonucleoside-diphosphate reductase beta chain: CUJ91_15530.
(8) dUDP <=> dUTP. ATP + dUDP <=> ADP + dUTP (R02331, EC 2.7.4.6). Catalysed by nucleoside-diphosphate kinase: CUJ91_11455.

[Pyrimidine deoxyribonucleotide biosynthesis, UDP => dTTP (module M00938, complete in this genome)]
(1) UDP <=> dUDP. Reaction R02018 (CUJ91_15535, CUJ91_25510, CUJ91_15530), as in step 7 of module M00053.
(2) dUDP <=> dUTP. Reaction R02331 (CUJ91_11455), as in step 8 of module M00053.
(3) dUTP => dUMP. dUTP + H2O <=> dUMP + Diphosphate (R02100, EC 3.6.1.23). Catalysed by dUTP diphosphatase: CUJ91_14210.
(4) dUMP => dTMP. dUMP + 5,10-Methylenetetrahydrofolate <=> Dihydrofolate + dTMP (R02101, EC 2.1.1.45). Catalysed by thymidylate synthase: CUJ91_13220.
(5) dTMP => dTDP. ATP + dTMP <=> ADP + dTDP (R02094, EC 2.7.4.9). Catalysed by dTMP kinase: CUJ91_08670.
(6) dTDP <=> dTTP. ATP + dTDP <=> ADP + dTTP (R02093, EC 2.7.4.6). Catalysed by nucleoside-diphosphate kinase: CUJ91_11455.

[Guanine ribonucleotide biosynthesis, IMP => GDP,GTP (module M00050, complete in this genome)]
(1) IMP => Xanthosine 5'-phosphate. IMP + NAD+ + H2O <=> Xanthosine 5'-phosphate + NADH + H+ (R01130, EC 1.1.1.205). Catalysed by IMP dehydrogenase: CUJ91_10135.
(2) Xanthosine 5'-phosphate => GMP. ATP + Xanthosine 5'-phosphate + Ammonia <=> AMP + Diphosphate + GMP (R01230, EC 6.3.5.2). Catalysed by GMP synthase (glutamine-hydrolysing): guaA (CUJ91_10120), CUJ91_17945. Alternatively: ATP + Xanthosine 5'-phosphate + L-Glutamine + H2O <=> AMP + Diphosphate + GMP + L-Glutamate (R01231, EC 6.3.5.2). Catalysed by GMP synthase (glutamine-hydrolysing): guaA, CUJ91_17945.
(3) GMP <=> GDP. ATP + GMP <=> ADP + GDP (R00332, EC 2.7.4.8). Catalysed by guanylate kinase: CUJ91_13820.
(4) GDP <=> GTP. ATP + GDP <=> ADP + GTP (R00330, EC 2.7.4.6). Catalysed by nucleoside-diphosphate kinase: CUJ91_11455.

[Pyrimidine ribonucleotide biosynthesis, UMP => UDP/UTP,CDP/CTP (module M00052, complete in this genome)]
(1) UMP <=> UDP. ATP + UMP <=> ADP + UDP (R00158, EC 2.7.4.22). Catalysed by uridylate kinase: CUJ91_10245.
(2) UDP <=> UTP. ATP + UDP <=> ADP + UTP (R00156, EC 2.7.4.6). Catalysed by nucleoside-diphosphate kinase: CUJ91_11455.
(3) UTP => CTP. ATP + UTP + Ammonia <=> ADP + Orthophosphate + CTP (R00571, EC 6.3.4.2). Catalysed by CTP synthase: pyrG (CUJ91_11545). Alternatively: ATP + UTP + L-Glutamine + H2O <=> ADP + Orthophosphate + CTP + L-Glutamate (R00573, EC 6.3.4.2). Catalysed by CTP synthase: pyrG.
(4) CTP <=> CDP. ATP + CDP <=> ADP + CTP (R00570, EC 2.7.4.6). Catalysed by nucleoside-diphosphate kinase: CUJ91_11455.

[Adenine ribonucleotide degradation, AMP => Urate (module M00958, complete in this genome)]
(1) AMP => IMP. Reaction R00181. No gene is listed for this step.
(2) IMP => Inosine. IMP + H2O <=> Inosine + Orthophosphate (R01126, EC 3.1.3.5). Catalysed by 5'-nucleotidase: CUJ91_02145; 5'/3'-nucleotidase: CUJ91_08145.
(3) From the substrate of step 1: AMP => Adenosine. AMP + H2O <=> Adenosine + Orthophosphate (R00183, EC 3.1.3.5). Catalysed by 5'-nucleotidase: CUJ91_02145; 5'/3'-nucleotidase: CUJ91_08145.
(4) Adenosine => Inosine. Adenosine + H2O <=> Inosine + Ammonia (R01560, EC 3.5.4.4). Catalysed by purine-nucleoside/S-methyl-5'-thioadenosine phosphorylase / adenosine deaminase: CUJ91_08185.
(5) Inosine <=> Hypoxanthine. Inosine + Orthophosphate <=> Hypoxanthine + alpha-D-Ribose 1-phosphate (R01863, EC 2.4.2.1). Catalysed by purine-nucleoside/S-methyl-5'-thioadenosine phosphorylase / adenosine deaminase: CUJ91_08185; purine/pyrimidine-nucleoside phosphorylase: CUJ91_18540.
(6) Hypoxanthine => Xanthine. Hypoxanthine + NAD+ + H2O <=> Xanthine + NADH + H+ (R01768, EC 1.17.1.4). Catalysed by xanthine dehydrogenase YagR molybdenum-binding subunit: CUJ91_19585, CUJ91_23215; xanthine dehydrogenase YagS FAD-binding subunit: CUJ91_19590, CUJ91_23210; xanthine dehydrogenase small subunit: xdhA (CUJ91_02910), xdhA (CUJ91_13600); xanthine dehydrogenase large subunit: xdhB (CUJ91_02915), xdhB (CUJ91_13605); xanthine dehydrogenase YagT iron-sulfur-binding subunit: CUJ91_19595, CUJ91_23205.
(7) Xanthine => Urate. Xanthine + NAD+ + H2O <=> Urate + NADH + H+ (R02103, EC 1.17.1.4). Catalysed by xanthine dehydrogenase YagR molybdenum-binding subunit: CUJ91_19585, CUJ91_23215; xanthine dehydrogenase YagS FAD-binding subunit: CUJ91_19590, CUJ91_23210; xanthine dehydrogenase small subunit: xdhA; xanthine dehydrogenase large subunit: xdhB; xanthine dehydrogenase YagT iron-sulfur-binding subunit: CUJ91_19595, CUJ91_23205.

[Adenine ribonucleotide biosynthesis, IMP => ADP,ATP (module M00049, complete in this genome)]
(1) IMP => N6-(1,2-Dicarboxyethyl)-AMP. GTP + IMP + L-Aspartate <=> GDP + Orthophosphate + N6-(1,2-Dicarboxyethyl)-AMP (R01135, EC 6.3.4.4). Catalysed by adenylosuccinate synthase: CUJ91_11385.
(2) N6-(1,2-Dicarboxyethyl)-AMP => AMP. N6-(1,2-Dicarboxyethyl)-AMP <=> Fumarate + AMP (R01083, EC 4.3.2.2). Catalysed by adenylosuccinate lyase: CUJ91_15210.
(3) AMP <=> ADP. ATP + AMP <=> 2 ADP (R00127, EC 2.7.4.3). Catalysed by adenylate kinase: CUJ91_14390.
(4) ADP <=> ATP. ATP + NDP <=> ADP + Nucleoside triphosphate (R00331, EC 2.7.4.6). Catalysed by nucleoside-diphosphate kinase: CUJ91_11455.

[Guanine ribonucleotide degradation, GMP => Urate (module M00959, complete in this genome)]
(1) GMP => Guanosine. GMP + H2O <=> Guanosine + Orthophosphate (R01227, EC 3.1.3.5). Catalysed by 5'-nucleotidase: CUJ91_02145; 5'/3'-nucleotidase: CUJ91_08145.
(2) Guanosine <=> Guanine. Guanosine + Orthophosphate <=> Guanine + alpha-D-Ribose 1-phosphate (R02147, EC 2.4.2.1). Catalysed by purine-nucleoside/S-methyl-5'-thioadenosine phosphorylase / adenosine deaminase: CUJ91_08185; purine/pyrimidine-nucleoside phosphorylase: CUJ91_18540.
(3) Guanine => Xanthine. Guanine + H2O <=> Xanthine + Ammonia (R01676, EC 3.5.4.3). Catalysed by guanine deaminase: guaD (CUJ91_13620).
(4) Xanthine => Urate. Reaction R02103 (CUJ91_19585, CUJ91_23215, CUJ91_19590, CUJ91_23210, xdhA, xdhB, CUJ91_19595, CUJ91_23205), as in step 7 of module M00958.

[Further reactions]
AMP => Adenine. AMP + H2O <=> Adenine + D-Ribose 5-phosphate (R00182, EC 3.2.2.4). Catalysed by AMP nucleosidase: CUJ91_30980.
Adenine <=> AMP. AMP + Diphosphate <=> Adenine + 5-Phospho-alpha-D-ribose 1-diphosphate (R00190, EC 2.4.2.7). Catalysed by adenine phosphoribosyltransferase: CUJ91_01965.
Adenine => Hypoxanthine. Adenine + H2O <=> Hypoxanthine + Ammonia (R01244, EC 3.5.4.2). Catalysed by adenine deaminase: CUJ91_13615.
Hypoxanthine => IMP. IMP + Diphosphate <=> Hypoxanthine + 5-Phospho-alpha-D-ribose 1-diphosphate (R01132, EC 2.4.2.8). Catalysed by hypoxanthine phosphoribosyltransferase: CUJ91_15560.
dGTP => Deoxyguanosine. dGTP + H2O <=> Deoxyguanosine + Triphosphate (R01856, EC 3.1.5.1). Catalysed by dGTPase: CUJ91_16365.
dGMP => Deoxyguanosine. dGMP + H2O <=> Deoxyguanosine + Orthophosphate (R01968, EC 3.1.3.5). Catalysed by 5'-nucleotidase: CUJ91_02145; 5'/3'-nucleotidase: CUJ91_08145.
Guanine => GMP. GMP + Diphosphate <=> Guanine + 5-Phospho-alpha-D-ribose 1-diphosphate (R01229, EC 2.4.2.8). Catalysed by hypoxanthine phosphoribosyltransferase: CUJ91_15560.
dGMP <=> dGDP. ATP + dGMP <=> ADP + dGDP (R02090, EC 2.7.4.8). Catalysed by guanylate kinase: CUJ91_13820.
Cytosine => Uracil. Cytosine + H2O <=> Uracil + Ammonia (R00974, EC 3.5.4.1). Catalysed by cytosine/creatinine deaminase: CUJ91_11725.
Uracil => UMP. UMP + Diphosphate <=> Uracil + 5-Phospho-alpha-D-ribose 1-diphosphate (R00966, EC 2.4.2.9). Catalysed by uracil phosphoribosyltransferase: CUJ91_05655; pyrimidine operon attenuation protein / uracil phosphoribosyltransferase: CUJ91_03340.
UMP => Uridine. UMP + H2O <=> Uridine + Orthophosphate (R00963, EC 3.1.3.5). Catalysed by 5'-nucleotidase: CUJ91_02145; 5'/3'-nucleotidase: CUJ91_08145.
Uridine <=> Uracil. Uridine + Orthophosphate <=> Uracil + alpha-D-Ribose 1-phosphate (R01876, EC 2.4.2.2). Catalysed by purine/pyrimidine-nucleoside phosphorylase: CUJ91_18540.
CMP => Cytidine. CMP + H2O <=> Cytidine + Orthophosphate (R00511, EC 3.1.3.5). Catalysed by 5'-nucleotidase: CUJ91_02145; 5'/3'-nucleotidase: CUJ91_08145.
CMP <=> CDP. ATP + CMP <=> ADP + CDP (R00512, EC 2.7.4.25). Catalysed by CMP/dCMP kinase: CUJ91_13425.
Cytidine => Uridine. Cytidine + H2O <=> Uridine + Ammonia (R01878, EC 3.5.4.5). Catalysed by cytidine deaminase: CUJ91_27770.
Cytidine <=> Cytosine. Cytidine + Orthophosphate <=> Cytosine + alpha-D-Ribose 1-phosphate (R02296, EC 2.4.2.2). Catalysed by purine/pyrimidine-nucleoside phosphorylase: CUJ91_18540.
dUMP => dUDP. ATP + dUMP <=> ADP + dUDP (R02098, EC 2.7.4.9). Catalysed by dTMP kinase: CUJ91_08670.
dUMP => Deoxyuridine. dUMP + H2O <=> Deoxyuridine + Orthophosphate (R02102, EC 3.1.3.5). Catalysed by 5'-nucleotidase: CUJ91_02145; 5'/3'-nucleotidase: CUJ91_08145.
dCMP => Deoxycytidine. dCMP + H2O <=> Deoxycytidine + Orthophosphate (R01664, EC 3.1.3.5). Catalysed by 5'-nucleotidase: CUJ91_02145; 5'/3'-nucleotidase: CUJ91_08145.
dCMP <=> dCDP. ATP + dCMP <=> ADP + dCDP (R01665, EC 2.7.4.25). Catalysed by CMP/dCMP kinase: CUJ91_13425.
Deoxycytidine => Deoxyuridine. Deoxycytidine + H2O <=> Deoxyuridine + Ammonia (R02485, EC 3.5.4.5). Catalysed by cytidine deaminase: CUJ91_27770.
dCTP => dUTP. dCTP + H2O <=> dUTP + Ammonia (R02325, EC 3.5.4.13). Catalysed by dCTP deaminase: CUJ91_04045.
dTMP => Thymidine. dTMP + H2O <=> Thymidine + Orthophosphate (R01569, EC 3.1.3.5). Catalysed by 5'-nucleotidase: CUJ91_02145; 5'/3'-nucleotidase: CUJ91_08145.
Thymidine <=> Thymine. Thymidine + Orthophosphate <=> Thymine + 2-Deoxy-D-ribose 1-phosphate (R01570, EC 2.4.2.2). Catalysed by purine/pyrimidine-nucleoside phosphorylase: CUJ91_18540.
dTTP => dTMP. dTTP + H2O <=> dTMP + Diphosphate (R11323, EC 3.6.1.-). Catalysed by nucleoside triphosphate pyrophosphatase: CUJ91_05620.
Adenosine <=> AMP. ATP + Adenosine <=> ADP + AMP (R00185, EC 2.7.1.20). Catalysed by adenosine kinase: CUJ91_15510.
Adenosine <=> Adenine. Adenosine + Orthophosphate <=> Adenine + alpha-D-Ribose 1-phosphate (R01561, EC 2.4.2.1). Catalysed by purine-nucleoside/S-methyl-5'-thioadenosine phosphorylase / adenosine deaminase: CUJ91_08185; purine/pyrimidine-nucleoside phosphorylase: CUJ91_18540.
Xanthine => Xanthosine 5'-phosphate. Xanthosine 5'-phosphate + Diphosphate <=> Xanthine + 5-Phospho-alpha-D-ribose 1-diphosphate (R02142, EC 2.4.2.8). Catalysed by hypoxanthine phosphoribosyltransferase: CUJ91_15560.
Xanthosine 5'-phosphate => Xanthosine. Xanthosine 5'-phosphate + H2O <=> Xanthosine + Orthophosphate (R02719, EC 3.1.3.5). Catalysed by 5'-nucleotidase: CUJ91_02145; 5'/3'-nucleotidase: CUJ91_08145.
Xanthosine <=> Xanthine. Xanthosine + Orthophosphate <=> Xanthine + alpha-D-Ribose 1-phosphate (R02297, EC 2.4.2.1). Catalysed by purine/pyrimidine-nucleoside phosphorylase: CUJ91_18540.
UTP => UMP. UTP + H2O <=> UMP + Diphosphate (R00662, EC 3.6.1.-). Catalysed by nucleoside triphosphate pyrophosphatase: CUJ91_05620; UTP pyrophosphatase: CUJ91_11870.
CTP => CMP. CTP + H2O <=> CMP + Diphosphate (R00515, EC 3.6.1.-). Catalysed by nucleoside triphosphate pyrophosphatase: CUJ91_05620.
XTP => Xanthosine 5'-phosphate. XTP + H2O <=> Xanthosine 5'-phosphate + Diphosphate (R02720, EC 3.6.1.66). Catalysed by XTP/dITP diphosphohydrolase: rdgB (CUJ91_13835).
dIDP <=> dITP. ATP + dIDP <=> ADP + dITP (R03530, EC 2.7.4.6). Catalysed by nucleoside-diphosphate kinase: CUJ91_11455.
dITP => 2'-Deoxyinosine 5'-phosphate. dITP + H2O <=> 2'-Deoxyinosine 5'-phosphate + Diphosphate (R03531, EC 3.6.1.66). Catalysed by XTP/dITP diphosphohydrolase: rdgB.
2'-Deoxyinosine 5'-phosphate => Deoxyinosine. 2'-Deoxyinosine 5'-phosphate + H2O <=> Deoxyinosine + Orthophosphate (R12958, EC 3.1.3.5). Catalysed by 5'-nucleotidase: CUJ91_02145; 5'/3'-nucleotidase: CUJ91_08145.
IDP <=> ITP. ATP + IDP <=> ADP + ITP (R00722, EC 2.7.4.6). Catalysed by nucleoside-diphosphate kinase: CUJ91_11455.
dAMP <=> dADP. ATP + dAMP <=> ADP + dADP (R01547, EC 2.7.4.3). Catalysed by adenylate kinase: CUJ91_14390.
dAMP => Deoxyadenosine. dAMP + H2O <=> Deoxyadenosine + Orthophosphate (R02088, EC 3.1.3.5). Catalysed by 5'-nucleotidase: CUJ91_02145; 5'/3'-nucleotidase: CUJ91_08145.

[Modules complete in this genome]
Adenine ribonucleotide biosynthesis, IMP => ADP,ATP (M00049)
Guanine ribonucleotide biosynthesis, IMP => GDP,GTP (M00050)
Pyrimidine ribonucleotide biosynthesis, UMP => UDP/UTP,CDP/CTP (M00052)
Deoxyribonucleotide biosynthesis, ADP/GDP/CDP/UDP => dATP/dGTP/dCTP/dUTP (M00053)
Pyrimidine deoxyribonucleotide biosynthesis, UDP => dTTP (M00938)
Guanine ribonucleotide degradation, GMP => Urate (M00959)
Adenine ribonucleotide degradation, AMP => Urate (M00958)
